Tyrosine, Tryptophan, and Phenylalanine Metabolism in Porphyromonas somerae DSM 23386
Subsystem of EMBL GEMs Porphyromonas somerae DSM 23386, a genome-scale metabolic model of Porphyromonas somerae DSM 23386. It holds 13 reactions and 14 genes.
The model file names no subsystems; reactions are grouped by the subsystem or pathway that their identifiers have in BiGG, VMH, KEGG or MetaCyc, so a group may be only a fragment of its pathway.

reaction | equation | compartment | EC | gene rule | PMID
3-deoxy-D-arabino-heptulosonate 7-phosphate synthetase | D-Erythrose 4-phosphate + H2O + Phosphoenolpyruvate => 2-Dehydro-3-deoxy-D-arabino-heptonate 7-phosphate + Phosphate | cytosol | 2.5.1.54 | WP_018027734.1 | -
3-dehydroquinate synthase | 2-Dehydro-3-deoxy-D-arabino-heptonate 7-phosphate => 3-Dehydroquinate + Phosphate | cytosol | 4.2.3.4 | MWL85_RS10270 [WP_018027748_1] or WP_018029001.1 | -
3-dehydroquinate dehydratase, irreversible | 3-Dehydroquinate => 3-Dehydroshikimate + H2O | cytosol | 4.2.1.10 | WP_018028167.1 | -
Shikimate dehydrogenase | 3-Dehydroshikimate + H+ + NADPH <=> NADP+ + Shikimate | cytosol | 1.1.1.282 | WP_018028301.1 | -
Shikimate kinase | ATP + Shikimate => ADP + H+ + Shikimate 5-phosphate | cytosol | 2.7.1.71 | MWL85_RS10270 [WP_018027748_1] | -
3-phosphoshikimate 1-carboxyvinyltransferase | Phosphoenolpyruvate + Shikimate 5-phosphate <=> 5-O-(1-Carboxyvinyl)-3-phosphoshikimate + Phosphate | cytosol | 2.5.1.19 | WP_081605296.1 | -
Chorismate synthase | 5-O-(1-Carboxyvinyl)-3-phosphoshikimate => Chorismate + Phosphate | cytosol | 4.2.3.5 | WP_018028388.1 | -
Chorismate mutase | Chorismate => Prephenate | cytosol | 5.4.99.5 | WP_018027734.1 | -
Prephenate dehydratase | H+ + Prephenate => CO2 + H2O + Phenylpyruvate | cytosol | 4.2.1.91 | - | -
Indolepyruvate ferredoxin oxidoreductase (phenylpyvurate) | CoA + Phenylpyruvate + Ferredoxin (oxidized form 4:2) <=> CO2 + H+ + Phenylacetyl-CoA + Ferredoxin (reduced form 4:2) | cytosol | - | MWL85_RS10360 [WP_018027763_1] and vorB [WP_018027766_1] and MWL85_RS10380 [WP_021903009_1] and WP_026161640.1 | -
Phenylalanine transaminase | 2-Oxoglutarate + L-Phenylalanine <=> L-Glutamate + Phenylpyruvate | cytosol | 2.6.1.9 | WP_018027864.1 or WP_018028094.1 | -
Tyrosine transaminase | 2-Oxoglutarate + L-Tyrosine <=> 3-(4-Hydroxyphenyl)pyruvate + L-Glutamate | cytosol | 2.6.1.1, 2.6.1.5, 2.6.1.57 | WP_018027864.1 or WP_018028094.1 | -
Tryptophanase (L-tryptophan) | H2O + L-Tryptophan <=> Indole + Ammonium + Pyruvate | cytosol | 4.1.99.1 | WP_018028397.1 | -